One subsystem of Alcanivorax-pacificus (paromita98/RECONSTRUCTION-OF-GENOME-SCALE-METABOLIC-MODEL), a genome-scale metabolic model of Isoalcanivorax pacificus: 58 reactions and 10 genes.

reaction | equation | compartment | EC | gene rule | PMID
6-Carboxyhexanoyl-CoA:L-alanine C-carboxyhexanoyltransferase (decarboxylating) | H+ + L-Alanine + Pimeloyl-CoA => CO2 + CoA + 8-Amino-7-oxononanoate | cytosol | 2.3.1.47 | NZ_CP004387_1_373159_374238 | -
Dodecanoyl-[acyl-carrier protein]:malonyl-CoA C-acyltransferase(decarboxylating, oxoacyl- and enoyl-reducing) | H+ + NADH + (2E)-Dodecenoyl-[acp] => NAD + Dodecanoyl-ACP | cytosol | 2.3.1.86 | NZ_CP004387_1_1498145_1499656 or NZ_CP004387_1_2188191_2188967 or NZ_CP004387_1_2578796_2577306 or NZ_CP004387_1_4140380_4138749 | -
dodecanoyl-[acyl-carrier-protein]:malonyl-[acyl-carrier-protein] C-acyltransferase (decarboxylating) | H+ + Dodecanoyl-ACP + Malonyl-acyl-carrierprotein- => CO2 + 3-oxotetradecanoyl-acp + ACP | cytosol | 2.3.1.86 | NZ_CP004387_1_1498145_1499656 or NZ_CP004387_1_1880070_1881305 or NZ_CP004387_1_2578796_2577306 or NZ_CP004387_1_2795694_2796902 or NZ_CP004387_1_4140380_4138749 | -
(3R)-3-Hydroxytetradecanoyl-[acyl-carrier-protein]:NADP+ oxidoreductase | NADP + HMA <=> H+ + NADPH + 3-oxotetradecanoyl-acp | cytosol | 2.3.1.86 | NZ_CP004387_1_1498145_1499656 or NZ_CP004387_1_1878722_1879459 or NZ_CP004387_1_2578796_2577306 or NZ_CP004387_1_4140380_4138749 | -
(3R)-3-Hydroxybutanoyl-[acyl-carrier-protein] hydro-lyase | (R)-3-Hydroxybutanoyl-[acyl-carrier protein] => H2O + But-2-enoyl-[acyl-carrier protein] | cytosol | 4.2.1.59, 4.2.1.58, 4.2.1.60, 4.2.1.61 | NZ_CP004387_1_2736362_2735931 or NZ_CP004387_1_2795094_2795603 | -
Butyryl-[acyl-carrier protein]:malonyl-CoA C-acyltransferase(decarboxylating, oxoacyl- and enoyl-reducing) | H+ + NADH + But-2-enoyl-[acyl-carrier protein] => NAD + Butyryl-ACP | cytosol | 2.3.1.86 | NZ_CP004387_1_1498145_1499656 or NZ_CP004387_1_2188191_2188967 or NZ_CP004387_1_2578796_2577306 or NZ_CP004387_1_4140380_4138749 | -
butyryl-[acyl-carrier protein]:malonyl-[acyl-carrier-protein] C-acyltransferase (decarboxylating) | H+ + Butyryl-ACP + Malonyl-acyl-carrierprotein- => CO2 + 3-Oxohexanoyl-[acp] + ACP | cytosol | 2.3.1.86 | NZ_CP004387_1_1498145_1499656 or NZ_CP004387_1_1880070_1881305 or NZ_CP004387_1_2578796_2577306 or NZ_CP004387_1_2795694_2796902 or NZ_CP004387_1_4140380_4138749 | -
(3R)-3-Hydroxyhexanoyl-[acyl-carrier-protein]:NADP+ oxidoreductase | NADP + D-3-Hydroxyhexanoyl-[acp] <=> H+ + NADPH + 3-Oxohexanoyl-[acp] | cytosol | 2.3.1.86 | NZ_CP004387_1_1498145_1499656 or NZ_CP004387_1_1878722_1879459 or NZ_CP004387_1_2578796_2577306 or NZ_CP004387_1_4140380_4138749 | -
3-hydroxyacyl-[acyl-carrier-protein] dehydratase (n-C4:0) | (R)-3-Hydroxyacyl-[acyl-carrier protein] <=> H2O + But-2-enoyl-[acyl-carrier protein] | cytosol | 4.2.1.59, 4.2.1.58, 4.2.1.60, 4.2.1.61 | NZ_CP004387_1_2736362_2735931 or NZ_CP004387_1_2795094_2795603 | -
(3R)-3-Hydroxybutanoyl-[acyl-carrier-protein] hydro-lyase | D-3-Hydroxyhexanoyl-[acp] <=> H2O + (2E)-Hexenoyl-[acp] | cytosol | 2.3.1.86 | NZ_CP004387_1_1498145_1499656 or NZ_CP004387_1_2578796_2577306 or NZ_CP004387_1_2736362_2735931 or NZ_CP004387_1_2795094_2795603 or NZ_CP004387_1_4140380_4138749 | -
Hexanoyl-[acyl-carrier protein]:malonyl-CoA C-acyltransferase(decarboxylating, oxoacyl- and enoyl-reducing) | H+ + NADH + (2E)-Hexenoyl-[acp] => NAD + Hexanoyl-ACP | cytosol | 2.3.1.86 | NZ_CP004387_1_1498145_1499656 or NZ_CP004387_1_2188191_2188967 or NZ_CP004387_1_2578796_2577306 or NZ_CP004387_1_4140380_4138749 | -
hexanoyl-[acyl-carrier protein]:malonyl-[acyl-carrier-protein] C-acyltransferase (decarboxylating) | H+ + Hexanoyl-ACP + Malonyl-acyl-carrierprotein- => CO2 + 3-oxooctanoyl-acp + ACP | cytosol | 2.3.1.86 | NZ_CP004387_1_1498145_1499656 or NZ_CP004387_1_1880070_1881305 or NZ_CP004387_1_2578796_2577306 or NZ_CP004387_1_2795694_2796902 or NZ_CP004387_1_4140380_4138749 | -
(3R)-3-Hydroxyoctanoyl-[acyl-carrier-protein]:NADP+ oxidoreductase | NADP + (R)-3-Hydroxyoctanoyl-[acyl-carrier protein] <=> H+ + NADPH + 3-oxooctanoyl-acp | cytosol | 2.3.1.86 | NZ_CP004387_1_1498145_1499656 or NZ_CP004387_1_1878722_1879459 or NZ_CP004387_1_2578796_2577306 or NZ_CP004387_1_4140380_4138749 | -
(3R)-3-Hydroxypalmitoyl-[acyl-carrier-protein] hydro-lyase | R-3-hydroxypalmitoyl-acyl-carrierprotein- <=> H2O + (2E)-Hexadecenoyl-[acp] | cytosol | 2.3.1.86 | NZ_CP004387_1_1498145_1499656 or NZ_CP004387_1_2578796_2577306 or NZ_CP004387_1_2736362_2735931 or NZ_CP004387_1_2795094_2795603 or NZ_CP004387_1_4140380_4138749 | -
Hexadecanoyl-[acyl-carrier protein]:malonyl-CoA C-acyltransferase(decarboxylating, oxoacyl- and enoyl-reducing) | H+ + NADH + (2E)-Hexadecenoyl-[acp] => NAD + hexadecanoyl-acp | cytosol | 2.3.1.86 | NZ_CP004387_1_1498145_1499656 or NZ_CP004387_1_2188191_2188967 or NZ_CP004387_1_2578796_2577306 or NZ_CP004387_1_4140380_4138749 | -
trans hexadecenoyl-[acp] reductase | H+ + NADH + (2E)-Hexadecenoyl-[acp] => NAD + Palmitoyl-ACP | cytosol | 1.3.1.9 | NZ_CP004387_1_2188191_2188967 | -
3-oxoacyl-[acyl-carrier-protein] synthase (n-C18:0) | H+ + Malonyl-acyl-carrierprotein- + Palmitoyl-ACP => CO2 + ACP + 3-Oxooctadecanoyl-[acyl-carrier protein] | cytosol | 2.3.1.179, 2.3.1.41 | NZ_CP004387_1_1880070_1881305 or NZ_CP004387_1_2795694_2796902 | -
3-oxoacyl-[acyl-carrier-protein] reductase (n-C18:0) | H+ + NADPH + 3-Oxooctadecanoyl-[acyl-carrier protein] <=> NADP + R-3-Hydroxyoctadecanoyl-acyl-carrierprotein- | cytosol | 1.1.1.100 | NZ_CP004387_1_1878722_1879459 | -
3-hydroxyacyl-[acyl-carrier-protein] dehydratase (n-C18:0) | R-3-Hydroxyoctadecanoyl-acyl-carrierprotein- => H2O + trans-octadec-2-enoyl-[acyl-carrier protein] | cytosol | 4.2.1.59, 4.2.1.58, 4.2.1.60, 4.2.1.61 | NZ_CP004387_1_2736362_2735931 or NZ_CP004387_1_2795094_2795603 | -
(3R)-3-Hydroxybutanoyl-[acyl-carrier-protein] hydro-lyase | (R)-3-Hydroxyoctanoyl-[acyl-carrier protein] => H2O + (2E)-Octenoyl-[acp] | cytosol | 2.3.1.86 | NZ_CP004387_1_1498145_1499656 or NZ_CP004387_1_2578796_2577306 or NZ_CP004387_1_2736362_2735931 or NZ_CP004387_1_2795094_2795603 or NZ_CP004387_1_4140380_4138749 | -
Octanoyl-[acyl-carrier protein]:malonyl-CoA C-acyltransferase(decarboxylating, oxoacyl- and enoyl-reducing) | H+ + NADH + (2E)-Octenoyl-[acp] => NAD + Octanoyl-ACP | cytosol | 2.3.1.86 | NZ_CP004387_1_1498145_1499656 or NZ_CP004387_1_2188191_2188967 or NZ_CP004387_1_2578796_2577306 or NZ_CP004387_1_4140380_4138749 | -
Octanoyl-[acyl-carrier protein]:malonyl-[acyl-carrier-protein] C-acyltransferase (decarboxylating) | H+ + Octanoyl-ACP + Malonyl-acyl-carrierprotein- => CO2 + 3-oxodecanoyl-acp + ACP | cytosol | 2.3.1.86 | NZ_CP004387_1_1498145_1499656 or NZ_CP004387_1_1880070_1881305 or NZ_CP004387_1_2578796_2577306 or NZ_CP004387_1_2795694_2796902 or NZ_CP004387_1_4140380_4138749 | -
(3R)-3-Hydroxydecanoyl-[acyl-carrier-protein]:NADP+ oxidoreductase | H+ + NADPH + 3-oxodecanoyl-acp => NADP + (R)-3-Hydroxydecanoyl-[acyl-carrier protein] | cytosol | 2.3.1.86 | NZ_CP004387_1_1498145_1499656 or NZ_CP004387_1_1878722_1879459 or NZ_CP004387_1_2578796_2577306 or NZ_CP004387_1_4140380_4138749 | -
(3R)-3-Hydroxybutanoyl-[acyl-carrier-protein] hydro-lyase | (R)-3-Hydroxydecanoyl-[acyl-carrier protein] <=> H2O + (2E)-Decenoyl-[acp] | cytosol | 2.3.1.86 | NZ_CP004387_1_1498145_1499656 or NZ_CP004387_1_2578796_2577306 or NZ_CP004387_1_2736362_2735931 or NZ_CP004387_1_2795094_2795603 or NZ_CP004387_1_4140380_4138749 | -
Decanoyl-[acyl-carrier protein]:malonyl-CoA C-acyltransferase(decarboxylating, oxoacyl- and enoyl-reducing) | H+ + NADH + (2E)-Decenoyl-[acp] => NAD + Decanoyl-ACP | cytosol | 2.3.1.86 | NZ_CP004387_1_1498145_1499656 or NZ_CP004387_1_2188191_2188967 or NZ_CP004387_1_2578796_2577306 or NZ_CP004387_1_4140380_4138749 | -
Decanoyl-[acyl-carrier protein]:malonyl-[acyl-carrier-protein] C-acyltransferase (decarboxylating) | H+ + Decanoyl-ACP + Malonyl-acyl-carrierprotein- => CO2 + 3-oxododecanoyl-acp + ACP | cytosol | 2.3.1.86 | NZ_CP004387_1_1498145_1499656 or NZ_CP004387_1_1880070_1881305 or NZ_CP004387_1_2578796_2577306 or NZ_CP004387_1_2795694_2796902 or NZ_CP004387_1_4140380_4138749 | -
(3R)-3-Hydroxydodecanoyl-[acyl-carrier-protein]:NADP+ oxidoreductase | NADP + D-3-Hydroxydodecanoyl-[acp] <=> H+ + NADPH + 3-oxododecanoyl-acp | cytosol | 2.3.1.86 | NZ_CP004387_1_1498145_1499656 or NZ_CP004387_1_1878722_1879459 or NZ_CP004387_1_2578796_2577306 or NZ_CP004387_1_4140380_4138749 | -
(3R)-3-Hydroxypalmitoyl-[acyl-carrier-protein] hydro-lyase | HMA <=> H2O + (2E)-Tetradecenoyl-[acp] | cytosol | 2.3.1.86 | NZ_CP004387_1_1498145_1499656 or NZ_CP004387_1_2578796_2577306 or NZ_CP004387_1_2736362_2735931 or NZ_CP004387_1_2795094_2795603 or NZ_CP004387_1_4140380_4138749 | -
Tetradecanoyl-[acyl-carrier protein]:malonyl-CoA C-acyltransferase(decarboxylating, oxoacyl- and enoyl-reducing) | H+ + NADH + (2E)-Tetradecenoyl-[acp] => NAD + Myristoyl-ACP | cytosol | 2.3.1.86 | NZ_CP004387_1_1498145_1499656 or NZ_CP004387_1_2188191_2188967 or NZ_CP004387_1_2578796_2577306 or NZ_CP004387_1_4140380_4138749 | -
Tetradecanoyl-[acyl-carrier protein]:malonyl-[acyl-carrier-protein] C-acyltransferase (decarboxylating) | H+ + Myristoyl-ACP + Malonyl-acyl-carrierprotein- => CO2 + 3-oxohexadecanoyl-acp + ACP | cytosol | 2.3.1.86 | NZ_CP004387_1_1498145_1499656 or NZ_CP004387_1_1880070_1881305 or NZ_CP004387_1_2578796_2577306 or NZ_CP004387_1_2795694_2796902 or NZ_CP004387_1_4140380_4138749 | -
(3R)-3-Hydroxypalmitoyl-[acyl-carrier-protein]:NADP+ oxidoreductase | NADP + R-3-hydroxypalmitoyl-acyl-carrierprotein- <=> H+ + NADPH + 3-oxohexadecanoyl-acp | cytosol | 2.3.1.86 | NZ_CP004387_1_1498145_1499656 or NZ_CP004387_1_1878722_1879459 or NZ_CP004387_1_2578796_2577306 or NZ_CP004387_1_4140380_4138749 | -
(3R)-3-Hydroxybutanoyl-[acyl-carrier protein]:NADP+ oxidoreductase | NADP + (R)-3-Hydroxybutanoyl-[acyl-carrier protein] <=> H+ + NADPH + Acetoacetyl-ACP | cytosol | 2.3.1.86 | NZ_CP004387_1_1498145_1499656 or NZ_CP004387_1_1878722_1879459 or NZ_CP004387_1_2578796_2577306 or NZ_CP004387_1_4140380_4138749 | -
acyl-[acyl-carrier-protein]:NAD+ oxidoreductase | H+ + NADH + trans-2,3-Dehydroacyl-[acyl-carrier protein] => NAD + Acyl-[acyl-carrier protein] | cytosol | 1.3.1.9 | NZ_CP004387_1_2188191_2188967 | -
(3R)-3-Hydroxypalmitoyl-[acyl-carrier protein] hydro-lyase | R-3-hydroxypalmitoyl-acyl-carrierprotein- <=> H2O + 2-Hexadecenoyl-[acyl-carrier protein] | cytosol | 4.2.1.59, 4.2.1.58, 4.2.1.60, 4.2.1.61 | NZ_CP004387_1_2736362_2735931 or NZ_CP004387_1_2795094_2795603 | -
rxn07579 | H+ + NADH + (2E)-Octadecenoyl-[acp] => NAD + Stearoyl-[acyl-carrier protein] | cytosol | 1.3.1.9 | NZ_CP004387_1_2188191_2188967 | -
3-oxoacyl-[acyl-carrier-protein] synthase (n-C12:1) | H+ + Malonyl-acyl-carrierprotein- + cis-dec-3-enoyl-[acyl-carrier protein] => CO2 + ACP + 3-oxo-cis-dodec-5-enoyl-[acyl-carrier protein] | cytosol | 2.3.1.179, 2.3.1.41 | NZ_CP004387_1_1880070_1881305 or NZ_CP004387_1_2795694_2796902 | -
3-oxoacyl-[acyl-carrier-protein] reductase (n-C12:1) | H+ + NADPH + 3-oxo-cis-dodec-5-enoyl-[acyl-carrier protein] <=> NADP + (R)-3-hydroxy-cis-dodec-5-enoyl-[acyl-carrier protein] | cytosol | 1.1.1.100 | NZ_CP004387_1_1878722_1879459 | -
3-hydroxyacyl-[acyl-carrier-protein] dehydratase (n-C12:1) | (R)-3-hydroxy-cis-dodec-5-enoyl-[acyl-carrier protein] => H2O + trans-3-cis-5-dodecenoyl-[acyl-carrier protein] | cytosol | 4.2.1.59, 4.2.1.58, 4.2.1.60, 4.2.1.61 | NZ_CP004387_1_2736362_2735931 or NZ_CP004387_1_2795094_2795603 | -
enoyl-[acyl-carrier-protein] reductase (NADH) (n-C12:1) | H+ + NADH + trans-3-cis-5-dodecenoyl-[acyl-carrier protein] <=> NAD + cis-dodec-5-enoyl-[acyl-carrier protein] | cytosol | 1.3.1.9 | NZ_CP004387_1_2188191_2188967 | -
3-oxoacyl-[acyl-carrier-protein] synthase (n-C14:1) | H+ + Malonyl-acyl-carrierprotein- + cis-dodec-5-enoyl-[acyl-carrier protein] => CO2 + ACP + 3-oxo-cis-myristol-7-eoyl-[acyl-carrier protein] | cytosol | 2.3.1.179, 2.3.1.41 | NZ_CP004387_1_1880070_1881305 or NZ_CP004387_1_2795694_2796902 | -
3-oxoacyl-[acyl-carrier-protein] reductase (n-C14:1) | H+ + NADPH + 3-oxo-cis-myristol-7-eoyl-[acyl-carrier protein] <=> NADP + (R)-3-hydroxy-cis-myristol-7-eoyl-[acyl-carrier protein] | cytosol | 1.1.1.100 | NZ_CP004387_1_1878722_1879459 | -
3-hydroxyacyl-[acyl-carrier-protein] dehydratase (n-C14:1) | (R)-3-hydroxy-cis-myristol-7-eoyl-[acyl-carrier protein] => H2O + trans-3-cis-7-myristoleoyl-[acyl-carrier protein] | cytosol | 4.2.1.59, 4.2.1.58, 4.2.1.60, 4.2.1.61 | NZ_CP004387_1_2736362_2735931 or NZ_CP004387_1_2795094_2795603 | -
enoyl-[acyl-carrier-protein] reductase (NADH) (n-C14:1) | H+ + NADH + trans-3-cis-7-myristoleoyl-[acyl-carrier protein] <=> NAD + Tetradecenoyl-ACP | cytosol | 1.3.1.9 | NZ_CP004387_1_2188191_2188967 | -
3-oxoacyl-[acyl-carrier-protein] synthase (n-C16:1) | H+ + Malonyl-acyl-carrierprotein- + Tetradecenoyl-ACP => CO2 + ACP + 3-oxo-cis-palm-9-eoyl-[acyl-carrier protein] | cytosol | 2.3.1.179, 2.3.1.41 | NZ_CP004387_1_1880070_1881305 or NZ_CP004387_1_2795694_2796902 | -
3-oxoacyl-[acyl-carrier-protein] reductase (n-C16:1) | H+ + NADPH + 3-oxo-cis-palm-9-eoyl-[acyl-carrier protein] <=> NADP + (R)-3-hydroxy-cis-palm-9-eoyl-[acyl-carrier protein] | cytosol | 1.1.1.100 | NZ_CP004387_1_1878722_1879459 | -
3-hydroxyacyl-[acyl-carrier-protein] dehydratase (n-C16:1) | (R)-3-hydroxy-cis-palm-9-eoyl-[acyl-carrier protein] => H2O + trans-3-cis-9-palmitoleoyl-[acyl-carrier protein] | cytosol | 4.2.1.59, 4.2.1.58, 4.2.1.60, 4.2.1.61 | NZ_CP004387_1_2736362_2735931 or NZ_CP004387_1_2795094_2795603 | -
enoyl-[acyl-carrier-protein] reductase (NADH) (n-C16:1) | H+ + NADH + trans-3-cis-9-palmitoleoyl-[acyl-carrier protein] <=> NAD + Hexadecenoyl-ACP | cytosol | 1.3.1.9 | NZ_CP004387_1_2188191_2188967 | -
3-oxoacyl-[acyl-carrier-protein] synthase (n-C18:1) | H+ + Malonyl-acyl-carrierprotein- + Hexadecenoyl-ACP => CO2 + ACP + 3-oxo-cis-vacc-11-enoyl-[acyl-carrier protein] | cytosol | 2.3.1.179, 2.3.1.41 | NZ_CP004387_1_1880070_1881305 or NZ_CP004387_1_2795694_2796902 | -
3-oxoacyl-[acyl-carrier-protein] reductase (n-C18:1) | H+ + NADPH + 3-oxo-cis-vacc-11-enoyl-[acyl-carrier protein] <=> NADP + (R)-3-hydroxy-cis-vacc-11-enoyl-[acyl-carrier protein] | cytosol | 1.1.1.100 | NZ_CP004387_1_1878722_1879459 | -
3-hydroxyacyl-[acyl-carrier-protein] dehydratase (n-C18:1) | (R)-3-hydroxy-cis-vacc-11-enoyl-[acyl-carrier protein] => H2O + trans-3-cis-11-vacceoyl-[acyl-carrier protein] | cytosol | 4.2.1.59, 4.2.1.58, 4.2.1.60, 4.2.1.61 | NZ_CP004387_1_2736362_2735931 or NZ_CP004387_1_2795094_2795603 | -
enoyl-[acyl-carrier-protein] reductase (NADH) (n-C18:1) | H+ + NADH + trans-3-cis-11-vacceoyl-[acyl-carrier protein] <=> NAD + Octadecenoyl-ACP | cytosol | 1.3.1.9 | NZ_CP004387_1_2188191_2188967 | -
b-ketoacyl synthetase (Iso-C14:0) | 12 H+ + 8 NADPH + 4 Malonyl-acyl-carrierprotein- + Iso-C6:0 ACP => 4 H2O + 4 CO2 + 8 NADP + 4 ACP + Iso-C14:0 ACP | cytosol | 2.3.1.179, 2.3.1.41 | NZ_CP004387_1_1880070_1881305 or NZ_CP004387_1_2795694_2796902 | -
b-ketoacyl synthetase (Iso-C15:0) | 12 H+ + 8 NADPH + 4 Malonyl-acyl-carrierprotein- + Iso-C7:0 ACP => 4 H2O + 4 CO2 + 8 NADP + 4 ACP + iso-C15:0 ACP | cytosol | 2.3.1.179, 2.3.1.41 | NZ_CP004387_1_1880070_1881305 or NZ_CP004387_1_2795694_2796902 | -
b-ketoacyl synthetase (C15:0) | 15 H+ + 10 NADPH + 5 Malonyl-acyl-carrierprotein- + Fatty Acid (n-C5:0 ACP) => 5 H2O + 5 CO2 + 10 NADP + 5 ACP + pentadecanoyl-ACP (n-C15:0ACP) | cytosol | 2.3.1.179, 2.3.1.41 | NZ_CP004387_1_1880070_1881305 or NZ_CP004387_1_2795694_2796902 | -
b-ketoacyl synthetase (Iso-C16:0) | 15 H+ + 10 NADPH + 5 Malonyl-acyl-carrierprotein- + Iso-C6:0 ACP => 5 H2O + 5 CO2 + 10 NADP + 5 ACP + Iso-C16:0 ACP | cytosol | 2.3.1.179, 2.3.1.41 | NZ_CP004387_1_1880070_1881305 or NZ_CP004387_1_2795694_2796902 | -
b-ketoacyl synthetase (C17:0) | 18 H+ + 12 NADPH + 6 Malonyl-acyl-carrierprotein- + Fatty Acid (n-C5:0 ACP) => 6 H2O + 6 CO2 + 12 NADP + 6 ACP + heptadecanoyl-ACP (n-C17:0ACP) | cytosol | 2.3.1.179, 2.3.1.41 | NZ_CP004387_1_1880070_1881305 or NZ_CP004387_1_2795694_2796902 | -
MALONYL-ACPDECARBOX-RXN | H+ + Malonyl-acyl-carrierprotein- => CO2 + Acetyl-ACP | cytosol | 2.3.1.179, 2.3.1.41 | NZ_CP004387_1_1880070_1881305 or NZ_CP004387_1_2795694_2796902 | -
Acyl-[acyl-carrier-protein]:malonyl-[acyl-carrier-protein] C-acyltransferase (decarboxylating) | H+ + Malonyl-acyl-carrierprotein- + Acetyl-ACP => CO2 + Acetoacetyl-ACP + ACP | cytosol | 2.3.1.86 | NZ_CP004387_1_1498145_1499656 or NZ_CP004387_1_1880070_1881305 or NZ_CP004387_1_2578796_2577306 or NZ_CP004387_1_2795694_2796902 or NZ_CP004387_1_4140380_4138749 | -

Genes: NZ_CP004387_1_373159_374238, NZ_CP004387_1_1498145_1499656, NZ_CP004387_1_2188191_2188967, NZ_CP004387_1_2578796_2577306, NZ_CP004387_1_4140380_4138749, NZ_CP004387_1_2736362_2735931, NZ_CP004387_1_2795094_2795603, NZ_CP004387_1_1878722_1879459, NZ_CP004387_1_1880070_1881305, NZ_CP004387_1_2795694_2796902

Subsystem: 8-amino-7-oxononanoate biosynthesis I